Pathway: Vitamin B6 metabolism - Acinetobacter baumannii AB0057
KEGG pathway abn00750
Organism: Acinetobacter baumannii AB0057 (Prokaryotes > Bacteria > other Gammaproteobacteria > Acinetobacter)
Genes are placed on KEGG's reference pathway by orthology. The organism may not use every step.
Class: Metabolism > Metabolism of cofactors and vitamins

## Pyridoxal phosphate biosynthesis, erythrose-4P => pyridoxal-P (module M00124, partly present)
Step 1: D-Erythrose 4-phosphate <=> 4-Phospho-D-erythronate. Reaction R01825. No gene is listed for this step.
Step 2: 4-Phospho-D-erythronate <=> 2-Oxo-3-hydroxy-4-phosphobutanoate. 4-Phospho-D-erythronate + NAD+ <=> 2-Oxo-3-hydroxy-4-phosphobutanoate + NADH + H+ (R04210, EC 1.1.1.290). Catalysed by erythronate-4-phosphate dehydrogenase: AB57_3051.
Step 3: 2-Oxo-3-hydroxy-4-phosphobutanoate <=> O-Phospho-4-hydroxy-L-threonine. O-Phospho-4-hydroxy-L-threonine + 2-Oxoglutarate <=> 2-Oxo-3-hydroxy-4-phosphobutanoate + L-Glutamate (R05085, EC 2.6.1.52). Catalysed by phosphoserine aminotransferase: AB57_3027.
Step 4: O-Phospho-4-hydroxy-L-threonine => 2-Amino-3-oxo-4-phosphonooxybutyrate. O-Phospho-4-hydroxy-L-threonine + NAD+ <=> 2-Amino-3-oxo-4-phosphonooxybutyrate + NADH + H+ (R05681, EC 1.1.1.262). Catalysed by 4-hydroxythreonine-4-phosphate dehydrogenase: AB57_3450.
Step 5: 2-Amino-3-oxo-4-phosphonooxybutyrate => 3-Amino-2-oxopropyl phosphate. 2-Amino-3-oxo-4-phosphonooxybutyrate <=> 3-Amino-2-oxopropyl phosphate + CO2 (R07406, EC 1.1.1.262). Catalysed by 4-hydroxythreonine-4-phosphate dehydrogenase: AB57_3450.
Step 6: 3-Amino-2-oxopropyl phosphate => Pyridoxine phosphate. 3-Amino-2-oxopropyl phosphate + 1-Deoxy-D-xylulose 5-phosphate <=> Pyridoxine phosphate + Orthophosphate + 2 H2O (R05838, EC 2.6.99.2). Catalysed by pyridoxine 5-phosphate synthase: AB57_2957.
Step 7: Pyridoxine phosphate => Pyridoxal phosphate. Pyridoxine phosphate + Oxygen <=> Hydrogen peroxide + Pyridoxal phosphate (R00278, EC 1.4.3.5). Catalysed by pyridoxamine 5'-phosphate oxidase: AB57_3768.

## Further reactions
O-Phospho-4-hydroxy-L-threonine => 4-Hydroxy-L-threonine. O-Phospho-4-hydroxy-L-threonine + H2O <=> 4-Hydroxy-L-threonine + Orthophosphate (R05086, EC 4.2.3.1). Catalysed by threonine synthase: AB57_0327.
Pyridoxine <=> Pyridoxal. Pyridoxine + Oxygen <=> Pyridoxal + Hydrogen peroxide (R01711, EC 1.4.3.5). Catalysed by pyridoxamine 5'-phosphate oxidase: AB57_3768.
Pyridoxamine phosphate => Pyridoxal phosphate. Pyridoxamine phosphate + H2O + Oxygen <=> Pyridoxal phosphate + Ammonia + Hydrogen peroxide (R00277, EC 1.4.3.5). Catalysed by pyridoxamine 5'-phosphate oxidase: AB57_3768.
Pyridoxamine <=> Pyridoxal. Pyridoxamine + H2O + Oxygen <=> Pyridoxal + Ammonia + Hydrogen peroxide (R01710, EC 1.4.3.5). Catalysed by pyridoxamine 5'-phosphate oxidase: AB57_3768.
